Monobactam biosynthesis in an organism or community that the file does not name
Subsystem of model_aferrooxidans_new (ruirnunes/MicrobialCommunity), a genome-scale metabolic model of an organism or community that the file does not name. It holds 4 reactions and 3 genes.

- H2O + 2,3,4,5-Tetrahydrodipicolinate + NADP+ ⇌ H+ + NADPH + (2S,4S)-4-Hydroxy-2,3,4,5-tetrahydrodipicolinate in the inside. 2,3,4,5-Tetrahydrodipicolinate + NADP+ + H2O <=> (2S,4S)-4-Hydroxy-2,3,4,5-tetrahydrodipicolinate + NADPH + H+ (EC 1.17.1.8), encoded by ACU53599. KEGG R04199.
- H2O + 2,3,4,5-Tetrahydrodipicolinate + NAD+ ⇌ H+ + NADH + (2S,4S)-4-Hydroxy-2,3,4,5-tetrahydrodipicolinate in the inside. 2,3,4,5-Tetrahydrodipicolinate + NAD+ + H2O <=> (2S,4S)-4-Hydroxy-2,3,4,5-tetrahydrodipicolinate + NADH + H+ (EC 1.17.1.8), encoded by ACU53599. KEGG R04198.
- L-Aspartate 4-semialdehyde + Pyruvate ⇌ H2O + (2S,4S)-4-Hydroxy-2,3,4,5-tetrahydrodipicolinate in the inside. L-Aspartate 4-semialdehyde + Pyruvate <=> (2S,4S)-4-Hydroxy-2,3,4,5-tetrahydrodipicolinate + H2O (EC 4.3.3.7), encoded by ACU53600. KEGG R10147.
- L-Aspartate + ATP ⇌ ADP + 4-Phospho-L-aspartate in the inside. ATP + L-Aspartate <=> ADP + 4-Phospho-L-aspartate (EC 2.7.2.4), encoded by ACU53081. KEGG R00480.

Genes: ACU53599, ACU53081, ACU53600